One subsystem of AGORA2 Salmonella enterica subsp enterica serovar Agona str 51 E 09, a genome-scale metabolic model of Salmonella enterica subsp enterica serovar Agona str 51 E 09, version 2.01: 13 reactions and 12 genes.

1. ATP:Pantothenate 4-Phosphotransferase, EC 2.7.1.33
   ATP + pantetheine <-> ADP + H+ + Pantetheine 4-phosphate  (cytosol)
   Genes: 1265628.3.2125_7.peg
   MetaNetX MNXR5843

2. Phosphopantetheine Adenylyltransferase (Ec 2.7.7.3)
   ATP + H+ + Pantetheine 4-phosphate -> Dephospho-CoA + Diphosphate  (cytosol)
   Genes: 1265628.3.1212_15.peg
   MetaNetX MNXR4514

3. Dephospho Coenzyme A Kinase, EC 2.7.1.24
   ATP + Dephospho-CoA -> ADP + CoA + H+  (cytosol)
   Genes: 1265628.3.2826_12.peg
   Rhea 18248; KEGG R00130; MetaNetX MNXR97762

4. 2 dehydropantoate formaldehyde lyase 3 methyl 2 oxobutanoate forming
   2-Dehydropantoate <-> 3-methyl-2-oxobutanoate + formaldehyde  (cytosol)
   Genes: SA51_RS27310
   MetaNetX MNXR7147

5. 3-methyl-2-oxobutanoate hydroxymethyltransferase, EC 2.1.2.11
   3-methyl-2-oxobutanoate + H2O + 5,10-Methylenetetrahydrofolate -> 2-Dehydropantoate + 5,6,7,8-Tetrahydrofolate  (cytosol)
   Genes: 1265628.3.4182.peg
   MetaNetX MNXR3626

6. 2-dehydropantoate 2-reductase, EC 1.1.1.169
   2-Dehydropantoate + H+ + NADPH -> NADP+ + (R)-Pantoate  (cytosol)
   Genes: 1265628.3.3243.peg or 1265628.3.4451.peg

7. pantothenate synthase, EC 6.3.2.1
   beta-alanine + ATP + (R)-Pantoate -> AMP + H+ + (R)-Pantothenate + Diphosphate  (cytosol)
   Genes: 1265628.3.4183.peg
   MetaNetX MNXR4088

8. Pantothenate Kinase, EC 2.7.1.33
   ATP + (R)-Pantothenate -> D-4-Phosphopantothenate + ADP + H+  (cytosol)
   Genes: 1265628.3.2125_7.peg
   Rhea 16376; KEGG R03018; MetaNetX MNXR103050

9. Phosphopantothenate-Cysteine Ligase, EC 6.3.2.-, 6.3.2.5
   D-4-Phosphopantothenate + ATP + L-cysteine -> N-((R)-4-Phosphopantothenoyl)-L-cysteine + AMP + H+ + Diphosphate  (cytosol)
   Genes: SA51_RS12545
   Rhea 25159; KEGG R04230; MetaNetX MNXR103120

10. Phosphopantothenoylcysteine Decarboxylase, EC 4.1.1.36
   N-((R)-4-Phosphopantothenoyl)-L-cysteine + H+ -> CO2 + Pantetheine 4-phosphate  (cytosol)
   Genes: 1265628.3.1217.peg
   Rhea 16796; KEGG R03269; MetaNetX MNXR103098

11. (R)-4-Phosphopantothenate:L-Cysteine Ligase Ec:6.3.2.5
   D-4-Phosphopantothenate + CTP + L-cysteine -> N-((R)-4-Phosphopantothenoyl)-L-cysteine + CMP + H+ + Diphosphate  (cytosol)
   Genes: 1265628.3.1217.peg
   MetaNetX MNXR4400

12. acyl-carrier protein synthase, EC 2.7.8.7
   apoprotein + CoA -> acyl carrier protein + H+ + adenosine 3,5-bismonophosphate(4-)  (cytosol)
   Genes: SA51_RS27045
   MetaNetX MNXR81542

13. [acyl-carrier-protein] phosphodiesterase, EC 3.1.4.14
   acyl carrier protein + H2O -> apoprotein + H+ + Pantetheine 4-phosphate  (cytosol)
   Genes: SA51_RS23235
   MetaNetX MNXR81549

Subsystem: CoA synthesis